# Histidine metabolism - Thalassolituus oleivorans R6-15
KEGG pathway tor00340
Organism: Thalassolituus oleivorans R6-15 (Prokaryotes > Bacteria > other Gammaproteobacteria > Thalassolituus)
The steps and any description are KEGG's general ones. This genome's genes are matched to them by orthology.
Class: Metabolism > Amino acid metabolism

Histidine biosynthesis, PRPP => histidine (module M00026, complete in this genome):
(1) 5-Phospho-alpha-D-ribose 1-diphosphate <=> 1-(5-Phospho-D-ribosyl)-ATP. 1-(5-Phospho-D-ribosyl)-ATP + Diphosphate <=> ATP + 5-Phospho-alpha-D-ribose 1-diphosphate (R01071, EC 2.4.2.17). Catalysed by ATP phosphoribosyltransferase: hisG (R615_02180); ATP phosphoribosyltransferase regulatory subunit: R615_02520.
(2) 1-(5-Phospho-D-ribosyl)-ATP => Phosphoribosyl-AMP. 1-(5-Phospho-D-ribosyl)-ATP + H2O <=> Phosphoribosyl-AMP + Diphosphate (R04035, EC 3.6.1.31). Catalysed by phosphoribosyl-ATP pyrophosphohydrolase: R615_01060.
(3) Phosphoribosyl-AMP => 5-(5-Phospho-D-ribosylaminoformimino)-1-(5-phosphoribosyl)-imidazole-4-carboxamide. Phosphoribosyl-AMP + H2O <=> 5-(5-Phospho-D-ribosylaminoformimino)-1-(5-phosphoribosyl)-imidazole-4-carboxamide (R04037, EC 3.5.4.19). Catalysed by phosphoribosyl-AMP cyclohydrolase: hisI (R615_01065).
(4) 5-(5-Phospho-D-ribosylaminoformimino)-1-(5-phosphoribosyl)-imidazole-4-carboxamide <=> N-(5'-Phospho-D-1'-ribulosylformimino)-5-amino-1-(5''-phospho-D-ribosyl)-4-imidazolecarboxamide (R04640, EC 5.3.1.16). Catalysed by phosphoribosylformimino-5-aminoimidazole carboxamide ribotide isomerase: R615_01630.
(5) N-(5'-Phospho-D-1'-ribulosylformimino)-5-amino-1-(5''-phospho-D-ribosyl)-4-imidazolecarboxamide => D-erythro-1-(Imidazol-4-yl)glycerol 3-phosphate. N-(5'-Phospho-D-1'-ribulosylformimino)-5-amino-1-(5''-phospho-D-ribosyl)-4-imidazolecarboxamide + L-Glutamine <=> D-erythro-1-(Imidazol-4-yl)glycerol 3-phosphate + 1-(5'-Phosphoribosyl)-5-amino-4-imidazolecarboxamide + L-Glutamate (R04558, EC 4.3.2.10). Catalysed by imidazole glycerol-phosphate synthase subunit HisF: R615_01635; imidazole glycerol-phosphate synthase subunit HisH: hisH (R615_01625).
(6) D-erythro-1-(Imidazol-4-yl)glycerol 3-phosphate => 3-(Imidazol-4-yl)-2-oxopropyl phosphate. D-erythro-1-(Imidazol-4-yl)glycerol 3-phosphate <=> 3-(Imidazol-4-yl)-2-oxopropyl phosphate + H2O (R03457, EC 4.2.1.19). Catalysed by imidazoleglycerol-phosphate dehydratase: R615_01620.
(7) 3-(Imidazol-4-yl)-2-oxopropyl phosphate <=> L-Histidinol phosphate. L-Histidinol phosphate + 2-Oxoglutarate <=> 3-(Imidazol-4-yl)-2-oxopropyl phosphate + L-Glutamate (R03243, EC 2.6.1.9). Catalysed by histidinol-phosphate aminotransferase: R615_02190, R615_06240.
(8) L-Histidinol phosphate => L-Histidinol. Reaction R03013. No gene is listed for this step.
(9) L-Histidinol => L-Histidinal. L-Histidinol + NAD+ <=> L-Histidinal + NADH + H+ (R03012, EC 1.1.1.23). Catalysed by histidinol dehydrogenase: R615_02185.
(10) L-Histidinal => L-Histidine. L-Histidinal + H2O + NAD+ <=> L-Histidine + NADH + H+ (R01163, EC 1.1.1.23). Catalysed by histidinol dehydrogenase: R615_02185.

Further reactions:
  L-Histidine => Hercynine. L-Histidine + 3 S-Adenosyl-L-methionine + H+ <=> Hercynine + 3 S-Adenosyl-L-homocysteine (R01169, EC 2.1.1.44). Catalysed by L-histidine Nalpha-methyltransferase: R615_15810.
  Imidazole-4-acetaldehyde => Imidazole-4-acetate. Imidazole-4-acetaldehyde + NAD+ + H2O <=> Imidazole-4-acetate + NADH + H+ (R04065, EC 1.2.1.3). Catalysed by aldehyde dehydrogenase (NAD+): R615_10400.

Modules complete in this genome:
  Histidine biosynthesis, PRPP => histidine (M00026)
